Fatty acid biosynthesis in an organism or community that the file does not name
Subsystem of Methylacidiphylum fumariolicum Pic - GEMv1.0.2 (asaldivar93/teaching_m_models), a genome-scale metabolic model of an organism or community that the file does not name. It holds 3 reactions and 2 genes.
The model file names no subsystems; reactions are grouped by the subsystem or pathway that their identifiers have in BiGG, VMH, KEGG or MetaCyc, so a group may be only a fragment of its pathway.

1. 3-hydroxyacyl-[acyl-carrier-protein] dehydratase (n-C12:0), EC 4.2.1.59
   a (3R)-3-hydroxydodecanoyl-[acp] <-> a (2E)-dodec-2-enoyl-[acp] + H2O  (cytosol)
   Genes: KZZ20_RS04555

2. 3-hydroxyacyl-[acyl-carrier-protein] dehydratase (n-C4:0), EC 4.2.1.59
   a (3R)-3-hydroxybutanoyl-[acp] <-> a (2E)-but-2-enoyl-[acp] + H2O  (cytosol)
   Genes: KZZ20_RS04555

3. Enoyl-[acyl-carrier-protein] reductase (NADH) (n-C14:0), EC 1.3.1.9
   NADH + H+ + a (2E)-tetradec-2-enoyl-[acp] -> a myristoyl-[acp] + NAD+  (cytosol)
   Genes: KZZ20_RS07920